Amino Acid Metabolism in Achromobacter xylosoxidans
Subsystem of Achromobacter xylosoxidans GCA_001299095.1 (cristalzucsd/Achromobacter_xylosoxidans), a genome-scale metabolic model of Achromobacter xylosoxidans. It holds 4 reactions.
The model file names no subsystems; reactions are grouped by the subsystem or pathway that their identifiers have in BiGG, VMH, KEGG or MetaCyc, so a group may be only a fragment of its pathway.

1. Aminopeptidase (AMPEP8)
   H2O + Gly glu L <=> L-Glutamate + Glycine  (cytoplasm)

2. Aminopeptidase (AMPEP12)
   H2O + Gly asn L <=> Glycine + L-Asparagine  (cytoplasm)

3. Aminopeptidase (AMPEP11)
   H2O + Gly pro L => Glycine + L-Proline  (cytoplasm)

4. Aminopeptidase (AMPEP13)
   H2O + Ala L asp L <=> L-Aspartate + L-Alanine  (cytoplasm)